model_modified (SysBioChalmers/EnzymeConstrained_humanModels): Formation and hydrolysis of cholesterol esters
Organism: Homo sapiens
126 reactions and 2 genes.

- cholesterol-ester pool → 0.0001 cholesterol-ester-10,13,16,19-docosa + 0.0001 cholesterol-ester-10,13,16-docosa + 0.0001 cholesterol-ester-10-hepta + 0.0001 cholesterol-ester-11,14,17-eico + 0.0001 cholesterol-ester-11,14-eicosa + 0.0001 cholesterol-ester-11-docose + 0.0001 cholesterol-ester-11-eico + 0.0001 cholesterol-ester-12,15,18,21-tetracosa + 0.0001 cholesterol-ester-13,16,19-doco + 0.0001 cholesterol-ester-13,16-docosa + 0.0001 cholesterol-ester-13-docose + 0.0001 cholesterol-ester-13-eicose + 0.0001 cholesterol-ester-13-octade + 0.0001 cholesterol-ester-15-tetra + 0.0041 cholesterol-ester-4,7,10,13,16,19-doco + 0.0001 cholesterol-ester-4,7,10,13,16-docosa + 0.0071 cholesterol-ester-5,8,11,14,17-eico + 0.0001 cholesterol-ester-5,8,11-eico + 0.0001 cholesterol-ester-5-tetra + 0.0001 cholesterol-ester-6,9,12,15,18,21-tetra + 0.0001 cholesterol-ester-6,9,12,15,18-tetraco + 0.0001 cholesterol-ester-6,9,12,15-octa + 0.0001 cholesterol-ester-6,9-octa + 0.0001 cholesterol-ester-7,10,13,16,19-docosa + 0.0001 cholesterol-ester-7,10,13,16-docosa + 0.0406 cholesterol-ester-7-hexa + 0.0001 cholesterol-ester-7-octade + 0.0001 cholesterol-ester-7-tetrade + 0.0001 cholesterol-ester-8,11,14,17-eico + 0.0001 cholesterol-ester-8,11-eico + 0.0001 cholesterol-ester-9,12,15,18,21-tetra + 0.0001 cholesterol-ester-9,12,15,18-tetraco + 0.0001 cholesterol-ester-9-eicose + 0.0001 cholesterol-ester-9-heptade + 0.0001 cholesterol-ester-9-octa + 0.0001 cholesterol-ester-9-tetrade + 0.0518 cholesterol-ester-arach + 0.0001 cholesterol-ester-cis-vac + 0.005 cholesterol-ester-dihomo-gamma + 0.0001 cholesterol-ester-docosa + 0.0001 cholesterol-ester-eico + 0.0001 cholesterol-ester-gamma-lin + 0.0001 cholesterol-ester-heneico + 0.0001 cholesterol-ester-hepta + 0.0001 cholesterol-ester-hexacosa + 0.0001 cholesterol-ester-hexecose + 0.0001 cholesterol-ester-laur + 0.5254 cholesterol-ester-lin + 0.0061 cholesterol-ester-linolen + 0.0081 cholesterol-ester-myrist + 0.0001 cholesterol-ester-nanode + 0.1958 cholesterol-ester-ol + 0.138 cholesterol-ester-palm + 0.0001 cholesterol-ester-palmn + 0.0001 cholesterol-ester-penta + 0.0132 cholesterol-ester-stea + 0.0001 cholesterol-ester-tetraco + 0.0001 cholesterol-ester-trico + 0.0001 cholesterol-ester-tridec in the lysosome. HMR_3537, no gene assigned.
- cholesterol-ester-4,7,10,13,16,19-doco + H2O → cholesterol + DHA + H+ in the lysosome. HMR_3581 (EC 3.1.1.13), encoded by LIPA.
- cholesterol-ester-5,8,11,14,17-eico + H2O → cholesterol + EPA + H+ in the lysosome. HMR_3577 (EC 3.1.1.13), encoded by LIPA.
- cholesterol-ester-7-hexa + H2O → 7-palmitoleic acid + cholesterol + H+ in the lysosome. HMR_3546 (EC 3.1.1.13), encoded by LIPA.
- cholesterol-ester-arach + H2O → arachidonate + cholesterol + H+ in the lysosome. HMR_3589 (EC 3.1.1.13), encoded by LIPA. PMID 11230747, 8112342.
- cholesterol-ester-dihomo-gamma + H2O → cholesterol + dihomo-gamma-linolenate + H+ in the lysosome. HMR_3588 (EC 3.1.1.13), encoded by LIPA.
- cholesterol-ester-lin + H2O → cholesterol + H+ + linoleate in the lysosome. HMR_3586 (EC 3.1.1.13), encoded by LIPA. PMID 11230747, 8112342.
- cholesterol-ester-linolen + H2O → cholesterol + H+ + linolenate in the lysosome. HMR_3574 (EC 3.1.1.13), encoded by LIPA.
- cholesterol-ester-myrist + H2O → cholesterol + H+ + myristic acid in the lysosome. HMR_3540 (EC 3.1.1.13), encoded by LIPA.
- cholesterol-ester-ol + H2O → cholesterol + H+ + oleate in the lysosome. HMR_3552 (EC 3.1.1.13), encoded by LIPA. PMID 11230747, 8112342.
- cholesterol-ester-palm + H2O → cholesterol + H+ + palmitate in the lysosome. HMR_3545 (EC 3.1.1.13), encoded by LIPA. PMID 11230747, 8112342.
- cholesterol-ester-stea + H2O → cholesterol + H+ + stearate in the lysosome. HMR_3551 (EC 3.1.1.13), encoded by LIPA. PMID 11230747, 8112342.
- cholesterol + lauroyl-CoA → cholesterol-ester-laur + CoA in the endoplasmic reticulum. Acyl Coenzyme A:Cholesterol O-Acyltransferase (EC 2.3.1.26), encoded by SOAT1.
- cholesterol-ester-laur + H2O → cholesterol + H+ + lauric acid in the endoplasmic reticulum. Steryl-Ester Acylhydrolase (EC 3.1.1.13), encoded by LIPA.
- cholesterol + tridecanoyl-CoA → cholesterol-ester-tridec + CoA in the endoplasmic reticulum. Acyl Coenzyme A:Cholesterol O-Acyltransferase (EC 2.3.1.26), encoded by SOAT1.
- cholesterol-ester-tridec + H2O → cholesterol + H+ + tridecylic acid in the endoplasmic reticulum. Steryl-Ester Acylhydrolase (EC 3.1.1.13), encoded by LIPA.
- cholesterol + myristoyl-CoA → cholesterol-ester-myrist + CoA in the endoplasmic reticulum. Acyl Coenzyme A:Cholesterol O-Acyltransferase (EC 2.3.1.26), encoded by SOAT1.
- cholesterol-ester-myrist + H2O → cholesterol + H+ + myristic acid in the endoplasmic reticulum. Steryl-Ester Acylhydrolase (EC 3.1.1.13), encoded by LIPA.
- (9E)-tetradecenoyl-CoA + cholesterol → cholesterol-ester-9-tetrade + CoA in the endoplasmic reticulum. Acyl Coenzyme A:Cholesterol O-Acyltransferase (EC 2.3.1.26), encoded by SOAT1.
- cholesterol-ester-9-tetrade + H2O → (9E)-tetradecenoic acid + cholesterol + H+ in the endoplasmic reticulum. Steryl-Ester Acylhydrolase (EC 3.1.1.13), encoded by LIPA.
- (7Z)-tetradecenoyl-CoA + cholesterol → cholesterol-ester-7-tetrade + CoA in the endoplasmic reticulum. Acyl Coenzyme A:Cholesterol O-Acyltransferase (EC 2.3.1.26), encoded by SOAT1.
- cholesterol-ester-7-tetrade + H2O → (7Z)-tetradecenoic acid + cholesterol + H+ in the endoplasmic reticulum. Steryl-Ester Acylhydrolase (EC 3.1.1.13), encoded by LIPA.
- 5-tetradecenoyl-CoA + cholesterol → cholesterol-ester-5-tetra + CoA in the endoplasmic reticulum. Acyl Coenzyme A:Cholesterol O-Acyltransferase (EC 2.3.1.26), encoded by SOAT1.
- cholesterol-ester-5-tetra + H2O → cholesterol + H+ + physeteric acid in the endoplasmic reticulum. Steryl-Ester Acylhydrolase (EC 3.1.1.13), encoded by LIPA.
- cholesterol + pentadecanoyl-CoA → cholesterol-ester-penta + CoA in the endoplasmic reticulum. Acyl Coenzyme A:Cholesterol O-Acyltransferase (EC 2.3.1.26), encoded by SOAT1.
- cholesterol-ester-penta + H2O → cholesterol + H+ + pentadecylic acid in the endoplasmic reticulum. Steryl-Ester Acylhydrolase (EC 3.1.1.13), encoded by LIPA.
- cholesterol + palmitoyl-CoA → cholesterol-ester-palm + CoA in the endoplasmic reticulum. HMR_3632 (EC 2.3.1.26), encoded by SOAT1. PMID 2760547, 7822296, 9242919.
- cholesterol-ester-palm + H2O → cholesterol + H+ + palmitate in the endoplasmic reticulum. HMR_3691 (EC 3.1.1.13), encoded by LIPA. PMID 11230747, 8112342.
- 7-hexadecenoyl-CoA + cholesterol → cholesterol-ester-7-hexa + CoA in the endoplasmic reticulum. Acyl Coenzyme A:Cholesterol O-Acyltransferase (EC 2.3.1.26), encoded by SOAT1.
- cholesterol-ester-7-hexa + H2O → 7-palmitoleic acid + cholesterol + H+ in the endoplasmic reticulum. Steryl-Ester Acylhydrolase (EC 3.1.1.13), encoded by LIPA.
- cholesterol + palmitoleoyl-CoA → cholesterol-ester-palmn + CoA in the endoplasmic reticulum. HMR_3634 (EC 2.3.1.26), encoded by SOAT1. PMID 2760547, 7822296, 9242919.
- cholesterol-ester-palmn + H2O → cholesterol + palmitolate in the endoplasmic reticulum. HMR_3693 (EC 3.1.1.13), encoded by LIPA. PMID 11230747, 8112342.
- cholesterol + heptadecanoyl-CoA → cholesterol-ester-hepta + CoA in the endoplasmic reticulum. Acyl Coenzyme A:Cholesterol O-Acyltransferase (EC 2.3.1.26), encoded by SOAT1.
- cholesterol-ester-hepta + H2O → cholesterol + H+ + margaric acid in the endoplasmic reticulum. Steryl-Ester Acylhydrolase (EC 3.1.1.13), encoded by LIPA.
- (10Z)-heptadecenoyl-CoA + cholesterol → cholesterol-ester-10-hepta + CoA in the endoplasmic reticulum. Acyl Coenzyme A:Cholesterol O-Acyltransferase (EC 2.3.1.26), encoded by SOAT1.
- cholesterol-ester-10-hepta + H2O → (10Z)-heptadecenoic acid + cholesterol + H+ in the endoplasmic reticulum. Steryl-Ester Acylhydrolase (EC 3.1.1.13), encoded by LIPA.
- 9-heptadecenoyl-CoA + cholesterol → cholesterol-ester-9-heptade + CoA in the endoplasmic reticulum. Acyl Coenzyme A:Cholesterol O-Acyltransferase (EC 2.3.1.26), encoded by SOAT1.
- cholesterol-ester-9-heptade + H2O → 9-heptadecylenic acid + cholesterol + H+ in the endoplasmic reticulum. Steryl-Ester Acylhydrolase (EC 3.1.1.13), encoded by LIPA.
- cholesterol + stearoyl-CoA → cholesterol-ester-stea + CoA in the endoplasmic reticulum. HMR_3638 (EC 2.3.1.26), encoded by SOAT1. PMID 2760547, 7822296, 9242919.
- cholesterol-ester-stea + H2O → cholesterol + H+ + stearate in the endoplasmic reticulum. HMR_3697 (EC 3.1.1.13), encoded by LIPA. PMID 11230747, 8112342.
- (13Z)-octadecenoyl-CoA + cholesterol → cholesterol-ester-13-octade + CoA in the endoplasmic reticulum. Acyl Coenzyme A:Cholesterol O-Acyltransferase (EC 2.3.1.26), encoded by SOAT1.
- cholesterol-ester-13-octade + H2O → (13Z)-octadecenoic acid + cholesterol + H+ in the endoplasmic reticulum. Steryl-Ester Acylhydrolase (EC 3.1.1.13), encoded by LIPA.
- cholesterol + cis-vaccenoyl-CoA → cholesterol-ester-cis-vac + CoA in the endoplasmic reticulum. Acyl Coenzyme A:Cholesterol O-Acyltransferase (EC 2.3.1.26), encoded by SOAT1.
- cholesterol-ester-cis-vac + H2O → cholesterol + cis-vaccenic acid + H+ in the endoplasmic reticulum. Steryl-Ester Acylhydrolase (EC 3.1.1.13), encoded by LIPA.
- cholesterol + oleoyl-CoA → cholesterol-ester-ol + CoA in the endoplasmic reticulum. HMR_3641 (EC 2.3.1.26), encoded by SOAT1. PMID 2760547, 7822296, 9242919.
- cholesterol-ester-ol + H2O → cholesterol + H+ + oleate in the endoplasmic reticulum. HMR_3700 (EC 3.1.1.13), encoded by LIPA. PMID 11230747, 8112342.
- (9E)-octadecenoyl-CoA + cholesterol → cholesterol-ester-9-octa + CoA in the endoplasmic reticulum. Acyl Coenzyme A:Cholesterol O-Acyltransferase (EC 2.3.1.26), encoded by SOAT1.
- cholesterol-ester-9-octa + H2O → cholesterol + elaidate + H+ in the endoplasmic reticulum. Steryl-Ester Acylhydrolase (EC 3.1.1.13), encoded by LIPA.
- (7Z)-octadecenoyl-CoA + cholesterol → cholesterol-ester-7-octade + CoA in the endoplasmic reticulum. HMR_3643 (EC 2.3.1.26), encoded by SOAT1.
- (6Z,9Z)-octadecadienoyl-CoA + cholesterol → cholesterol-ester-6,9-octa + CoA in the endoplasmic reticulum. Acyl Coenzyme A:Cholesterol O-Acyltransferase (EC 2.3.1.26), encoded by SOAT1.
- cholesterol-ester-6,9-octa + H2O → (6Z,9Z)-octadecadienoic acid + cholesterol + H+ in the endoplasmic reticulum. Steryl-Ester Acylhydrolase (EC 3.1.1.13), encoded by LIPA.
- cholesterol + nonadecanoyl-CoA → cholesterol-ester-nanode + CoA in the endoplasmic reticulum. Acyl Coenzyme A:Cholesterol O-Acyltransferase (EC 2.3.1.26), encoded by SOAT1.
- cholesterol-ester-nanode + H2O → cholesterol + H+ + nonadecylic acid in the endoplasmic reticulum. Steryl-Ester Acylhydrolase (EC 3.1.1.13), encoded by LIPA.
- cholesterol + eicosanoyl-CoA → cholesterol-ester-eico + CoA in the endoplasmic reticulum. Acyl Coenzyme A:Cholesterol O-Acyltransferase (EC 2.3.1.26), encoded by SOAT1.
- cholesterol-ester-eico + H2O → cholesterol + eicosanoate + H+ in the endoplasmic reticulum. Steryl-Ester Acylhydrolase (EC 3.1.1.13), encoded by LIPA.
- (13Z)-eicosenoyl-CoA + cholesterol → cholesterol-ester-13-eicose + CoA in the endoplasmic reticulum. Acyl Coenzyme A:Cholesterol O-Acyltransferase (EC 2.3.1.26), encoded by SOAT1.
- cholesterol-ester-13-eicose + H2O → (13Z)-eicosenoic acid + cholesterol + H+ in the endoplasmic reticulum. Steryl-Ester Acylhydrolase (EC 3.1.1.13), encoded by LIPA.
- (11Z)-eicosenoyl-CoA + cholesterol → cholesterol-ester-11-eico + CoA in the endoplasmic reticulum. Acyl Coenzyme A:Cholesterol O-Acyltransferase (EC 2.3.1.26), encoded by SOAT1.
- cholesterol-ester-11-eico + H2O → cholesterol + cis-gondoic acid in the endoplasmic reticulum. Steryl-Ester Acylhydrolase (EC 3.1.1.13), encoded by LIPA.
- 9-eicosenoyl-CoA + cholesterol → cholesterol-ester-9-eicose + CoA in the endoplasmic reticulum. Acyl Coenzyme A:Cholesterol O-Acyltransferase (EC 2.3.1.26), encoded by SOAT1.
- cholesterol-ester-9-eicose + H2O → 9-eicosenoic acid + cholesterol + H+ in the endoplasmic reticulum. Steryl-Ester Acylhydrolase (EC 3.1.1.13), encoded by LIPA.
- (8Z,11Z)-eicosadienoyl-CoA + cholesterol → cholesterol-ester-8,11-eico + CoA in the endoplasmic reticulum. Acyl Coenzyme A:Cholesterol O-Acyltransferase (EC 2.3.1.26), encoded by SOAT1.
- cholesterol-ester-8,11-eico + H2O → 8,11-eicosadienoic acid + cholesterol + H+ in the endoplasmic reticulum. Steryl-Ester Acylhydrolase (EC 3.1.1.13), encoded by LIPA.
- (5Z,8Z,11Z)-eicosatrienoyl-CoA + cholesterol → cholesterol-ester-5,8,11-eico + CoA in the endoplasmic reticulum. Acyl Coenzyme A:Cholesterol O-Acyltransferase (EC 2.3.1.26), encoded by SOAT1.
- cholesterol-ester-5,8,11-eico + H2O → cholesterol + mead acid in the endoplasmic reticulum. Steryl-Ester Acylhydrolase (EC 3.1.1.13), encoded by LIPA.
- cholesterol + heneicosanoyl-CoA → cholesterol-ester-heneico + CoA in the endoplasmic reticulum. Acyl Coenzyme A:Cholesterol O-Acyltransferase (EC 2.3.1.26), encoded by SOAT1.
- cholesterol-ester-heneico + H2O → cholesterol + H+ + henicosanoic acid in the endoplasmic reticulum. Steryl-Ester Acylhydrolase (EC 3.1.1.13), encoded by LIPA.
- cholesterol + docosanoyl-CoA → cholesterol-ester-docosa + CoA in the endoplasmic reticulum. Acyl Coenzyme A:Cholesterol O-Acyltransferase (EC 2.3.1.26), encoded by SOAT1.
- cholesterol-ester-docosa + H2O → behenic acid + cholesterol + H+ in the endoplasmic reticulum. Steryl-Ester Acylhydrolase (EC 3.1.1.13), encoded by LIPA.
- (13Z)-docosenoyl-CoA + cholesterol → cholesterol-ester-13-docose + CoA in the endoplasmic reticulum. Acyl Coenzyme A:Cholesterol O-Acyltransferase (EC 2.3.1.26), encoded by SOAT1.
- cholesterol-ester-13-docose + H2O → cholesterol + cis-erucic acid + H+ in the endoplasmic reticulum. Steryl-Ester Acylhydrolase (EC 3.1.1.13), encoded by LIPA.
- (11Z)-docosenoyl-CoA + cholesterol → cholesterol-ester-11-docose + CoA in the endoplasmic reticulum. Acyl Coenzyme A:Cholesterol O-Acyltransferase (EC 2.3.1.26), encoded by SOAT1.
- cholesterol-ester-11-docose + H2O → cholesterol + cis-cetoleic acid + H+ in the endoplasmic reticulum. Steryl-Ester Acylhydrolase (EC 3.1.1.13), encoded by LIPA.
- cholesterol + tricosanoyl-CoA → cholesterol-ester-trico + CoA in the endoplasmic reticulum. Acyl Coenzyme A:Cholesterol O-Acyltransferase (EC 2.3.1.26), encoded by SOAT1.
- cholesterol-ester-trico + H2O → cholesterol + H+ + tricosanoic acid in the endoplasmic reticulum. Steryl-Ester Acylhydrolase (EC 3.1.1.13), encoded by LIPA.
- cholesterol + tetracosanoyl-CoA → cholesterol-ester-tetraco + CoA in the endoplasmic reticulum. Acyl Coenzyme A:Cholesterol O-Acyltransferase (EC 2.3.1.26), encoded by SOAT1.
- cholesterol-ester-tetraco + H2O → cholesterol + H+ + lignocerate in the endoplasmic reticulum. Steryl-Ester Acylhydrolase (EC 3.1.1.13), encoded by LIPA.
- (15Z)-tetracosenoyl-CoA + cholesterol → cholesterol-ester-15-tetra + CoA in the endoplasmic reticulum. Acyl Coenzyme A:Cholesterol O-Acyltransferase (EC 2.3.1.26), encoded by SOAT1.
- cholesterol-ester-15-tetra + H2O → cholesterol + H+ + nervonic acid in the endoplasmic reticulum. Steryl-Ester Acylhydrolase (EC 3.1.1.13), encoded by LIPA.
- cholesterol + hexacosanoyl-CoA → cholesterol-ester-hexacosa + CoA in the endoplasmic reticulum. Acyl Coenzyme A:Cholesterol O-Acyltransferase (EC 2.3.1.26), encoded by SOAT1.
- cholesterol-ester-hexacosa + H2O → cerotic acid + cholesterol + H+ in the endoplasmic reticulum. Steryl-Ester Acylhydrolase (EC 3.1.1.13), encoded by LIPA.
- cholesterol + hexacosenoyl-CoA → cholesterol-ester-hexecose + CoA in the endoplasmic reticulum. Acyl Coenzyme A:Cholesterol O-Acyltransferase (EC 2.3.1.26), encoded by SOAT1.
- cholesterol-ester-hexecose + H2O → cholesterol + H+ + ximenic acid in the endoplasmic reticulum. Steryl-Ester Acylhydrolase (EC 3.1.1.13), encoded by LIPA.
- cholesterol + linolenoyl-CoA → cholesterol-ester-linolen + CoA in the endoplasmic reticulum. HMR_3661 (EC 2.3.1.26), encoded by SOAT1. PMID 2760547, 7822296, 9242919.
- cholesterol-ester-linolen + H2O → cholesterol + H+ + linolenate in the endoplasmic reticulum. HMR_3720 (EC 3.1.1.13), encoded by LIPA. PMID 11230747, 8112342.
- (6Z,9Z,12Z,15Z)-octadecatetraenoyl-CoA + cholesterol → cholesterol-ester-6,9,12,15-octa + CoA in the endoplasmic reticulum. Acyl Coenzyme A:Cholesterol O-Acyltransferase (EC 2.3.1.26), encoded by SOAT1.
- cholesterol-ester-6,9,12,15-octa + H2O → cholesterol + H+ + stearidonic acid in the endoplasmic reticulum. Steryl-Ester Acylhydrolase (EC 3.1.1.13), encoded by LIPA.
- (8Z,11Z,14Z,17Z)-eicosatetraenoyl-CoA + cholesterol → cholesterol-ester-8,11,14,17-eico + CoA in the endoplasmic reticulum. Acyl Coenzyme A:Cholesterol O-Acyltransferase (EC 2.3.1.26), encoded by SOAT1.
- cholesterol-ester-8,11,14,17-eico + H2O → cholesterol + H+ + omega-3-arachidonic acid in the endoplasmic reticulum. Steryl-Ester Acylhydrolase (EC 3.1.1.13), encoded by LIPA.
- (5Z,8Z,11Z,14Z,17Z)-eicosapentaenoyl-CoA + cholesterol → cholesterol-ester-5,8,11,14,17-eico + CoA in the endoplasmic reticulum. Acyl Coenzyme A:Cholesterol O-Acyltransferase (EC 2.3.1.26), encoded by SOAT1.
- cholesterol-ester-5,8,11,14,17-eico + H2O → cholesterol + EPA + H+ in the endoplasmic reticulum. Steryl-Ester Acylhydrolase (EC 3.1.1.13), encoded by LIPA.
- (7Z,10Z,13Z,16Z,19Z)-docosapentaenoyl-CoA + cholesterol → cholesterol-ester-7,10,13,16,19-docosa + CoA in the endoplasmic reticulum. Acyl Coenzyme A:Cholesterol O-Acyltransferase (EC 2.3.1.26), encoded by SOAT1.
- cholesterol-ester-7,10,13,16,19-docosa + H2O → cholesterol + DPA + H+ in the endoplasmic reticulum. Steryl-Ester Acylhydrolase (EC 3.1.1.13), encoded by LIPA.
- (9Z,12Z,15Z,18Z,21Z)-tetracosapentaenoyl-CoA + cholesterol → cholesterol-ester-9,12,15,18,21-tetra + CoA in the endoplasmic reticulum. Acyl Coenzyme A:Cholesterol O-Acyltransferase (EC 2.3.1.26), encoded by SOAT1.
- cholesterol-ester-9,12,15,18,21-tetra + H2O → (9Z,12Z,15Z,18Z,21Z)-TPA + cholesterol + H+ in the endoplasmic reticulum. Steryl-Ester Acylhydrolase (EC 3.1.1.13), encoded by LIPA.
- (6Z,9Z,12Z,15Z,18Z,21Z)-tetracosahexaenoyl-CoA + cholesterol → cholesterol-ester-6,9,12,15,18,21-tetra + CoA in the endoplasmic reticulum. Acyl Coenzyme A:Cholesterol O-Acyltransferase (EC 2.3.1.26), encoded by SOAT1.
- cholesterol-ester-6,9,12,15,18,21-tetra + H2O → (6Z,9Z,12Z,15Z,18Z,21Z)-THA + cholesterol + H+ in the endoplasmic reticulum. Steryl-Ester Acylhydrolase (EC 3.1.1.13), encoded by LIPA.
- (4Z,7Z,10Z,13Z,16Z,19Z)-docosahexaenoyl-CoA + cholesterol → cholesterol-ester-4,7,10,13,16,19-doco + CoA in the endoplasmic reticulum. Acyl Coenzyme A:Cholesterol O-Acyltransferase (EC 2.3.1.26), encoded by SOAT1.
- cholesterol-ester-4,7,10,13,16,19-doco + H2O → cholesterol + DHA + H+ in the endoplasmic reticulum. Steryl-Ester Acylhydrolase (EC 3.1.1.13), encoded by LIPA.
- (11Z,14Z,17Z)-eicosatrienoyl-CoA + cholesterol → cholesterol-ester-11,14,17-eico + CoA in the endoplasmic reticulum. Acyl Coenzyme A:Cholesterol O-Acyltransferase (EC 2.3.1.26), encoded by SOAT1.
- cholesterol-ester-11,14,17-eico + H2O → (11Z,14Z,17Z)-eicosatrienoic acid + cholesterol + H+ in the endoplasmic reticulum. Steryl-Ester Acylhydrolase (EC 3.1.1.13), encoded by LIPA.
- 13,16,19-docosatrienoyl-CoA + cholesterol → cholesterol-ester-13,16,19-doco + CoA in the endoplasmic reticulum. Acyl Coenzyme A:Cholesterol O-Acyltransferase (EC 2.3.1.26), encoded by SOAT1.
- cholesterol-ester-13,16,19-doco + H2O → 13,16,19-docosatrienoic acid + cholesterol + H+ in the endoplasmic reticulum. Steryl-Ester Acylhydrolase (EC 3.1.1.13), encoded by LIPA.
- 10,13,16,19-docosatetraenoyl-CoA + cholesterol → cholesterol-ester-10,13,16,19-docosa + CoA in the endoplasmic reticulum. HMR_3671 (EC 2.3.1.26), encoded by SOAT1.
- 12,15,18,21-tetracosatetraenoyl-CoA + cholesterol → cholesterol-ester-12,15,18,21-tetracosa + CoA in the endoplasmic reticulum. HMR_3672 (EC 2.3.1.26), encoded by SOAT1.
- cholesterol + linoleoyl-CoA → cholesterol-ester-lin + CoA in the endoplasmic reticulum. HMR_3673 (EC 2.3.1.26), encoded by SOAT1. PMID 2760547, 7822296, 9242919.
- cholesterol-ester-lin + H2O → cholesterol + H+ + linoleate in the endoplasmic reticulum. HMR_3732 (EC 3.1.1.13), encoded by LIPA. PMID 11230747, 8112342.
- cholesterol + gamma-linolenoyl-CoA → cholesterol-ester-gamma-lin + CoA in the endoplasmic reticulum. HMR_3674 (EC 2.3.1.26), encoded by SOAT1. PMID 2760547, 7822296, 9242919.
- cholesterol-ester-gamma-lin + H2O → cholesterol + gamma-linolenate + H+ in the endoplasmic reticulum. HMR_3733 (EC 3.1.1.13), encoded by LIPA. PMID 11230747, 8112342.
- cholesterol + dihomo-gamma-linolenoyl-CoA → cholesterol-ester-dihomo-gamma + CoA in the endoplasmic reticulum. Acyl Coenzyme A:Cholesterol O-Acyltransferase (EC 2.3.1.26), encoded by SOAT1.
- cholesterol-ester-dihomo-gamma + H2O → cholesterol + dihomo-gamma-linolenate + H+ in the endoplasmic reticulum. Steryl-Ester Acylhydrolase (EC 3.1.1.13), encoded by LIPA.
- arachidonyl-CoA + cholesterol → cholesterol-ester-arach + CoA in the endoplasmic reticulum. HMR_3676 (EC 2.3.1.26), encoded by SOAT1. PMID 2760547, 7822296, 9242919.
- cholesterol-ester-arach + H2O → arachidonate + cholesterol + H+ in the endoplasmic reticulum. HMR_3735 (EC 3.1.1.13), encoded by LIPA. PMID 11230747, 8112342.
- (7Z,10Z,13Z,16Z)-docosatetraenoyl-CoA + cholesterol → cholesterol-ester-7,10,13,16-docosa + CoA in the endoplasmic reticulum. Acyl Coenzyme A:Cholesterol O-Acyltransferase (EC 2.3.1.26), encoded by SOAT1.
- cholesterol-ester-7,10,13,16-docosa + H2O → adrenic acid + cholesterol + H+ in the endoplasmic reticulum. Steryl-Ester Acylhydrolase (EC 3.1.1.13), encoded by LIPA.
- (9Z,12Z,15Z,18Z)-tetracosatetraenoyl-CoA + cholesterol → cholesterol-ester-9,12,15,18-tetraco + CoA in the endoplasmic reticulum. Acyl Coenzyme A:Cholesterol O-Acyltransferase (EC 2.3.1.26), encoded by SOAT1.
- cholesterol-ester-9,12,15,18-tetraco + H2O → (9Z,12Z,15Z,18Z)-TTA + cholesterol + H+ in the endoplasmic reticulum. Steryl-Ester Acylhydrolase (EC 3.1.1.13), encoded by LIPA.
- (6Z,9Z,12Z,15Z,18Z)-tetracosapentaenoyl-CoA + cholesterol → cholesterol-ester-6,9,12,15,18-tetraco + CoA in the endoplasmic reticulum. Acyl Coenzyme A:Cholesterol O-Acyltransferase (EC 2.3.1.26), encoded by SOAT1.
- cholesterol-ester-6,9,12,15,18-tetraco + H2O → (6Z,9Z,12Z,15Z,18Z)-TPA + cholesterol + H+ in the endoplasmic reticulum. Steryl-Ester Acylhydrolase (EC 3.1.1.13), encoded by LIPA.
- (4Z,7Z,10Z,13Z,16Z)-docosapentaenoyl-CoA + cholesterol → cholesterol-ester-4,7,10,13,16-docosa + CoA in the endoplasmic reticulum. Acyl Coenzyme A:Cholesterol O-Acyltransferase (EC 2.3.1.26), encoded by SOAT1.
- cholesterol-ester-4,7,10,13,16-docosa + H2O → (4Z,7Z,10Z,13Z,16Z)-DPA + cholesterol + H+ in the endoplasmic reticulum. Steryl-Ester Acylhydrolase (EC 3.1.1.13), encoded by LIPA.
- (11Z,14Z)-eicosadienoyl-CoA + cholesterol → cholesterol-ester-11,14-eicosa + CoA in the endoplasmic reticulum. Acyl Coenzyme A:Cholesterol O-Acyltransferase (EC 2.3.1.26), encoded by SOAT1.
- cholesterol-ester-11,14-eicosa + H2O → (11Z,14Z)-eicosadienoic acid + cholesterol + H+ in the endoplasmic reticulum. Steryl-Ester Acylhydrolase (EC 3.1.1.13), encoded by LIPA.
- (13Z,16Z)-docosadienoyl-CoA + cholesterol → cholesterol-ester-13,16-docosa + CoA in the endoplasmic reticulum. Acyl Coenzyme A:Cholesterol O-Acyltransferase (EC 2.3.1.26), encoded by SOAT1.
- cholesterol-ester-13,16-docosa + H2O → (13Z,16Z)-docosadienoic acid + cholesterol + H+ in the endoplasmic reticulum. Steryl-Ester Acylhydrolase (EC 3.1.1.13), encoded by LIPA.
- 10,13,16-docosatrienoyl-CoA + cholesterol → cholesterol-ester-10,13,16-docosa + CoA in the endoplasmic reticulum. HMR_3683 (EC 2.3.1.26), encoded by SOAT1.

Genes: LIPA, SOAT1